One subsystem of blankName (saracardoso/Metabolic_Models), a genome-scale metabolic model of Homo sapiens: 4034 reactions and 586 genes (part 12 of 21).

2023. MAR08120
   pentaglutamyl-folate(THF) [mitochondria] → pentaglutamyl-folate(THF) [cytosol] Closed in the default model.

2024. MAR08119
   pentaglutamyl-folate(THF) [cytosol] → pentaglutamyl-folate(THF) [lysosome] Closed in the default model.

2025. MAR08122
   hexaglutamyl-folate(DHF) [mitochondria] → hexaglutamyl-folate(DHF) [cytosol] Closed in the default model.

2026. MAR08121
   hexaglutamyl-folate(DHF) [cytosol] → hexaglutamyl-folate(DHF) [lysosome] Closed in the default model.

2027. MAR08124
   hexaglutamyl-folate(THF) [mitochondria] → hexaglutamyl-folate(THF) [cytosol] Closed in the default model.

2028. MAR08123
   hexaglutamyl-folate(THF) [cytosol] → hexaglutamyl-folate(THF) [lysosome] Closed in the default model.

2029. MAR08126
   heptaglutamyl-folate(DHF) [mitochondria] → heptaglutamyl-folate(DHF) [cytosol]

2030. MAR08125
   heptaglutamyl-folate(DHF) [cytosol] → heptaglutamyl-folate(DHF) [lysosome]

2031. MAR08128
   heptaglutamyl-folate(THF) [mitochondria] → heptaglutamyl-folate(THF) [cytosol]

2032. MAR08127
   heptaglutamyl-folate(THF) [cytosol] → heptaglutamyl-folate(THF) [lysosome]

2033. MAR08356
   acetaldehyde [cytosol] → acetaldehyde [mitochondria] Closed in the default model.

2034. MAR08411
   O2- [cytosol] → O2- [mitochondria] Closed in the default model.

2035. MAR08505
   lactaldehyde [cytosol] → lactaldehyde [mitochondria] Closed in the default model.

2036. MAR08510
   (R)-S-lactoylglutathione [cytosol] ⇌ (R)-S-lactoylglutathione [mitochondria]

2037. MAR08562
   indole-3-acetaldehyde [cytosol] → indole-3-acetaldehyde [mitochondria] Closed in the default model.

2038. MAR08614
   cob(II)alamin [cytosol] → cob(II)alamin [mitochondria]
   Genes: MMAA

2039. MAR08627
   N-acetyl-L-aspartate [mitochondria] → N-acetyl-L-aspartate [cytosol] Closed in the default model.

2040. Transport of N-Acetyl-L-Aspartate
   3 Na+ [cytosol] + N-acetyl-L-aspartate [cytosol] → 3 Na+ [extracellular] + N-acetyl-L-aspartate [extracellular]
   Evidence: PMID 15836629 Closed in the default model.

2041. MAR08680
   corticosterone [cytosol] → corticosterone [mitochondria] Closed in the default model.

2042. MAR08776
   hydroxypyruvate [cytosol] → hydroxypyruvate [mitochondria] Closed in the default model.

2043. MAR08848
   thiocyanate [mitochondria] → thiocyanate [cytosol] Closed in the default model.

2044. MAR06514
   thiocyanate [cytosol] ⇌ thiocyanate [extracellular]

2045. MAR09174
   itaconate [cytosol] → itaconate [mitochondria] Closed in the default model.

2046. MAR09194
   agmatine [cytosol] → agmatine [mitochondria] Closed in the default model.

2047. MAR09675
   glycolate [mitochondria] ⇌ glycolate [cytosol]

2048. MAR07705
   glycolate [cytosol] → glycolate [peroxisome] Closed in the default model.

2049. Diffusion of Glycolate
   glycolate [cytosol] ⇌ glycolate [extracellular]

2050. MAR09676
   indoleacetate [mitochondria] → indoleacetate [cytosol] Closed in the default model.

2051. Transport of Indole-3-Acetate
   indoleacetate [cytosol] ⇌ indoleacetate [extracellular]

2052. MAR09677
   L-1-pyrroline-3-hydroxy-5-carboxylate [mitochondria] → L-1-pyrroline-3-hydroxy-5-carboxylate [cytosol] Closed in the default model.

2053. MAR01135
   20-COOH-LTB4 [cytosol] ⇌ 20-COOH-LTB4 [peroxisome]

2054. MAR01144
   5-oxo-6-trans-LTB4 [cytosol] ⇌ 5-oxo-6-trans-LTB4 [peroxisome]

2055. MAR01172
   3-oxo-10(R)-hydroxy-octadeca-(6E,8E,12Z)-trienoate [cytosol] ⇌ 3-oxo-10(R)-hydroxy-octadeca-(6E,8E,12Z)-trienoate [peroxisome]

2056. MAR01188
   5-oxo-(6E)-12-epi-LTB4 [cytosol] ⇌ 5-oxo-(6E)-12-epi-LTB4 [peroxisome]

2057. MAR01214
   3-oxo-10(S)-hydroxy-octadeca-(6E,8E,12Z)-trienoate [cytosol] ⇌ 3-oxo-10(S)-hydroxy-octadeca-(6E,8E,12Z)-trienoate [peroxisome]

2058. MAR01242
   20-COOH-10,11-dihydro-LTB4 [cytosol] → 20-COOH-10,11-dihydro-LTB4 [peroxisome] Closed in the default model.

2059. MAR01268
   10,11-dihydro-LTB4-CoA [cytosol] → 10,11-dihydro-LTB4-CoA [peroxisome] Closed in the default model.

2060. MAR01283
   10,11-dihydro-12-epi-LTB4 [cytosol] ⇌ 10,11-dihydro-12-epi-LTB4 [peroxisome]

2061. MAR01443
   (R)-mevalonate [cytosol] ⇌ (R)-mevalonate [peroxisome]
   Genes: SLC16A1
   Evidence: PMID 17180682

2062. MAR02067
   estrone-2,3-quinone [cytosol] ⇌ estrone-2,3-quinone [peroxisome]

2063. MAR02082
   estrone-3,4-quinone [cytosol] ⇌ estrone-3,4-quinone [peroxisome]

2064. MAR02093
   17beta-estradiol-3,4-quinone [cytosol] ⇌ 17beta-estradiol-3,4-quinone [peroxisome]

2065. MAR02104
   17beta-estradiol-2,3-quinone [cytosol] ⇌ 17beta-estradiol-2,3-quinone [peroxisome]

2066. MAR02407
   (6Z,9Z,12Z,15Z,18Z)-tetracosapentaenoyl-CoA [cytosol] ⇌ (6Z,9Z,12Z,15Z,18Z)-tetracosapentaenoyl-CoA [peroxisome]
   Genes: ABCD1

2067. MAR02509
   (6Z,9Z,12Z,15Z,18Z,21Z)-tetracosahexaenoyl-CoA [cytosol] ⇌ (6Z,9Z,12Z,15Z,18Z,21Z)-tetracosahexaenoyl-CoA [peroxisome]
   Genes: ABCD1

2068. MAR02547
   5-oxo-EPE [cytosol] ⇌ 5-oxo-EPE [peroxisome]

2069. MAR03008
   ATP [cytosol] + H2O [cytosol] + propanoyl-CoA [cytosol] → ADP [cytosol] + H+ [cytosol] + Pi [cytosol] + propanoyl-CoA [peroxisome]
   Genes: IDH3G or PDZD4 or ABCD1 or SLC6A8 or PNCK or DUSP9 or SSR4 or SRPK3 or BCAP31 or PLXNB3 or L1CAM
   Evidence: PMID 18619829 Closed in the default model.

2070. MAR03017
   (13Z)-eicosenoyl-CoA [cytosol] + ATP [cytosol] + H2O [cytosol] → (13Z)-eicosenoyl-CoA [peroxisome] + ADP [cytosol] + H+ [cytosol] + Pi [cytosol]
   Genes: IDH3G or PDZD4 or ABCD1 or SLC6A8 or PNCK or DUSP9 or SSR4 or SRPK3 or BCAP31 or PLXNB3 or L1CAM
   Evidence: PMID 18619829

2071. MAR03018
   tricosanoyl-CoA [cytosol] ⇌ tricosanoyl-CoA [peroxisome]
   Genes: ABCD1

2072. MAR03020
   (15Z)-tetracosenoyl-CoA [cytosol] → (15Z)-tetracosenoyl-CoA [peroxisome]
   Genes: ABCD1

2073. MAR03021
   12,15,18,21-tetracosatetraenoyl-CoA [cytosol] ⇌ 12,15,18,21-tetracosatetraenoyl-CoA [peroxisome]
   Genes: ABCD1

2074. MAR03022
   hexacosanoyl-CoA [cytosol] ⇌ hexacosanoyl-CoA [peroxisome]
   Genes: ABCD1
   Evidence: PMID 18757502

2075. MAR03023
   hexacosenoyl-CoA [cytosol] → hexacosenoyl-CoA [peroxisome]
   Genes: ABCD1

2076. MAR03024
   (9Z,12Z,15Z,18Z,21Z)-tetracosapentaenoyl-CoA [cytosol] ⇌ (9Z,12Z,15Z,18Z,21Z)-tetracosapentaenoyl-CoA [peroxisome]
   Genes: ABCD1

2077. MAR03025
   (9Z,12Z,15Z,18Z)-tetracosatetraenoyl-CoA [cytosol] ⇌ (9Z,12Z,15Z,18Z)-tetracosatetraenoyl-CoA [peroxisome]
   Genes: ABCD1

2078. MAR03473
   AMP [peroxisome] + ATP [cytosol] → AMP [cytosol] + ATP [peroxisome]
   Genes: SLC25A17
   Evidence: PMID 16756494, 9874197, 12445829, 14598172, 18406340, 9759482

2079. MAR03947
   H2O2 [cytosol] ⇌ H2O2 [peroxisome]

2080. MAR03948
   isopentenyl-pPP [cytosol] ⇌ isopentenyl-pPP [peroxisome]

2081. MAR04469
   hydroxypyruvate [cytosol] → hydroxypyruvate [peroxisome] Closed in the default model.

2082. MAR04890
   H2O [cytosol] → H2O [peroxisome]
   Evidence: PMID 3888072, 4684694 Closed in the default model.

2083. MAR04900
   O2 [cytosol] ⇌ O2 [peroxisome]

2084. MAR04908
   ADP [cytosol] + ATP [peroxisome] ⇌ ADP [peroxisome] + ATP [cytosol]
   Genes: NME1-NME2 or NME3 or NME4 or NME5 or NME7 or AK9 or NME6 or NME1 or NME2
   Evidence: PMID 1459, 18406340, 8132483, 14598172

2085. MAR04915
   CoA [cytosol] → CoA [peroxisome]
   Evidence: PMID 14598172 Closed in the default model.

2086. MAR04924
   CO2 [cytosol] ⇌ CO2 [peroxisome]
   Evidence: PMID 3888072, 911815

2087. MAR04945
   formyl-CoA [cytosol] ⇌ formyl-CoA [peroxisome]
   Evidence: PMID 11300510, 16171773, 18288723, 3768436, 911815

2088. MAR05344
   H+ [cytosol] + Pi [cytosol] → H+ [peroxisome] + Pi [peroxisome]
   Evidence: PMID 8691743 Closed in the default model.

2089. MAR05346
   PPi [cytosol] ⇌ PPi [peroxisome]
   Evidence: PMID 3031070, 6253473

2090. MAR05362
   propanoyl-CoA [cytosol] → propanoyl-CoA [peroxisome] Closed in the default model.

2091. MAR05453
   Na+ [cytosol] → Na+ [peroxisome] Closed in the default model.

2092. MAR07590
   acylglycerone-phosphate [cytosol] ⇌ acylglycerone-phosphate [peroxisome]

2093. MAR07596
   alkyl-glycerone-3-phosphate [cytosol] ⇌ alkyl-glycerone-3-phosphate [peroxisome]

2094. MAR07707
   glyoxalate [cytosol] → glyoxalate [peroxisome] Closed in the default model.

2095. MAR07771
   NAD+ [peroxisome] → NAD+ [cytosol] Closed in the default model.

2096. MAR07775
   NADH [cytosol] → NADH [peroxisome] Closed in the default model.

2097. MAR07777
   NADP+ [peroxisome] → NADP+ [cytosol]

2098. MAR07779
   NADPH [cytosol] → NADPH [peroxisome]

2099. MAR07782
   ADP [cytosol] → ADP [peroxisome] Closed in the default model.

2100. MAR07783
   AMP [cytosol] → AMP [peroxisome] Closed in the default model.

2101. MAR07785
   ATP [cytosol] → ATP [peroxisome] Closed in the default model.

2102. MAR07788
   FADH2 [cytosol] → FADH2 [peroxisome] Closed in the default model.

2103. MAR07790
   FAD [cytosol] → FAD [peroxisome] Closed in the default model.

2104. MAR08020
   1-piperideine-6-carboxylate [cytosol] → 1-piperideine-6-carboxylate [peroxisome] Closed in the default model.

2105. MAR08359
   acetaldehyde [cytosol] ⇌ acetaldehyde [peroxisome]

2106. MAR08414
   O2- [cytosol] ⇌ O2- [peroxisome]

2107. MAR08754
   hypoxanthine [cytosol] → hypoxanthine [peroxisome] Closed in the default model.

2108. MAR08756
   ethanol [cytosol] ⇌ ethanol [peroxisome]

2109. MAR08860
   urate [peroxisome] → urate [cytosol] Closed in the default model.

2110. MAR08926
   NH3 [cytosol] ⇌ NH3 [peroxisome]

2111. MAR09181
   D-arginine [cytosol] ⇌ D-arginine [peroxisome]

2112. MAR09680
   OAA [peroxisome] ⇌ OAA [cytosol]

2113. Transport of Oxaloacetate, Proton Symport
   H+ [cytosol] + OAA [cytosol] → H+ [extracellular] + OAA [extracellular]
   Evidence: PMID 10722937 Closed in the default model.

2114. MAR01090
   acetyl-CoA [cytosol] ⇌ acetyl-CoA [nucleus]

2115. MAR01095
   H+ [cytosol] ⇌ H+ [nucleus]

2116. MAR04274
   deamido-NAD [cytosol] ⇌ deamido-NAD [nucleus]

2117. MAR04277
   NH3 [cytosol] → NH3 [nucleus] Closed in the default model.

2118. MAR04535
   CMP-N-acetylneuraminate [cytosol] ⇌ CMP-N-acetylneuraminate [nucleus]
   Genes: SLC35A1

2119. MAR04893
   H2O [cytosol] ⇌ H2O [nucleus]

2120. MAR04904
   O2 [cytosol] ⇌ O2 [nucleus]

2121. MAR04916
   CoA [cytosol] ⇌ CoA [nucleus]
   Evidence: PMID 14598172

2122. MAR05422
   PPi [cytosol] ⇌ PPi [nucleus]

2123. MAR05423
   CTP [cytosol] ⇌ CTP [nucleus]

2124. MAR06617
   thioredoxin [cytosol] ⇌ thioredoxin [nucleus]

2125. MAR06619
   oxidized thioredoxin [cytosol] ⇌ oxidized thioredoxin [nucleus]

2126. MAR07653
   5-pp-inspP5 [cytosol] → 5-pp-inspP5 [nucleus] Closed in the default model.

2127. MAR07664
   biocytin [cytosol] ⇌ biocytin [nucleus]

2128. MAR07712
   AMP [cytosol] → AMP [nucleus] Closed in the default model.

2129. MAR07763
   H2O2 [cytosol] ⇌ H2O2 [nucleus]

2130. MAR07764
   Pi [cytosol] ⇌ Pi [nucleus]

2131. MAR07765
   SAM [cytosol] ⇌ SAM [nucleus]

2132. MAR07767
   SAH [cytosol] ⇌ SAH [nucleus]

2133. MAR07773
   NAD+ [cytosol] ⇌ NAD+ [nucleus]

2134. MAR07786
   ATP [cytosol] ⇌ ATP [nucleus]

2135. MAR07792
   GTP [cytosol] ⇌ GTP [nucleus]

2136. MAR07795
   ITP [cytosol] → ITP [nucleus] Closed in the default model.

2137. MAR07796
   UTP [cytosol] ⇌ UTP [nucleus]
   Genes: (NUP160 and NUP133 and NUP37 and NUP98 and NUP107 and NUP43 and NUP85) or NUP50 or NUP188 or NUP93 or NUP88 or NUP155 or NUP153 or NUP214 or NUP210 or NUP42 or NUP54 or NUP58 or NUP210L or RANBP2 or NUP205 or NUP35 or NUP62CL or NUP62 or LENG9

2138. MAR07855
   dITP [cytosol] → dITP [nucleus] Closed in the default model.

2139. MAR07857
   dTTP [cytosol] → dTTP [nucleus] Closed in the default model.

2140. MAR07860
   dCTP [cytosol] ⇌ dCTP [nucleus]

2141. MAR07877
   dIDP [cytosol] → dIDP [nucleus] Closed in the default model.

2142. MAR08024
   [protein]-L-lysine [cytosol] → [protein]-L-lysine [nucleus] Closed in the default model.

2143. MAR08028
   [protein]-N6,N6,N6-trimethyl-L-lysine [nucleus] → [protein]-N6,N6,N6-trimethyl-L-lysine [endoplasmic reticulum]

2144. MAR08082
   cGMP [cytosol] → cGMP [nucleus] Closed in the default model.

2145. MAR08412
   O2- [cytosol] ⇌ O2- [nucleus]

2146. MAR08639
   DNA [cytosol] ⇌ DNA [nucleus]
   Genes: NUP160 and TPR and NDC1 and NUP133 and NUP37 and SEH1L and NUP50 and AAAS and NUP188 and RAE1 and NUP93 and NUP88 and NUP98 and NUP107 and NUP155 and GLE1 and NUP43 and NUP153 and NUP85 and NUP214 and NUP210 and NUP42 and NUP54 and NUP58 and RANBP2 and AHCTF1 and NUP205 and SEC13 and DDX19B and NUP35 and POM121 and NUP62

2147. MAR08789
   nicotinamide D-ribonucleotide [cytosol] ⇌ nicotinamide D-ribonucleotide [nucleus]

2148. MAR08837
   phosphatidylinositol-4,5-bisphosphate [cytosol] → phosphatidylinositol-4,5-bisphosphate [nucleus] Closed in the default model.

2149. MAR08838
   1-phosphatidyl-1D-myo-inositol-4-phosphate [cytosol] → 1-phosphatidyl-1D-myo-inositol-4-phosphate [nucleus] Closed in the default model.

2150. MAR08839
   1D-myo-inositol-1,3,4,5,6-pentakisphosphate [cytosol] ⇌ 1D-myo-inositol-1,3,4,5,6-pentakisphosphate [nucleus]

2151. MAR08840
   1D-myo-inositol-1,3,4,6-tetrakisphosphate [cytosol] ⇌ 1D-myo-inositol-1,3,4,6-tetrakisphosphate [nucleus]

2152. MAR08841
   1D-myo-inositol-1,4-bisphosphate [cytosol] → 1D-myo-inositol-1,4-bisphosphate [nucleus] Closed in the default model.

2153. MAR08842
   inositol-1-phosphate [cytosol] → inositol-1-phosphate [nucleus] Closed in the default model.

2154. MAR08843
   myo-inositol-hexakisphosphate [cytosol] → myo-inositol-hexakisphosphate [nucleus] Closed in the default model.

2155. MAR08844
   1D-myo-inositol-bisdiphosphate-tetrakisphosphate [cytosol] → 1D-myo-inositol-bisdiphosphate-tetrakisphosphate [nucleus] Closed in the default model.

2156. MAR08845
   triphosphate [cytosol] ⇌ triphosphate [nucleus]

2157. MAR08909
   IDP [cytosol] → IDP [nucleus] Closed in the default model.

2158. MAR09673
   tetrahydrobiopterin [nucleus] ⇌ tetrahydrobiopterin [cytosol]

2159. Transport of 5,6,7,8-Tetrahydrobiopterin
   tetrahydrobiopterin [cytosol] ⇌ tetrahydrobiopterin [extracellular]
   Evidence: PMID 24870542

2160. MAR09674
   1,2-diacylglycerol-LD-TAG pool [nucleus] → 1,2-diacylglycerol-LD-TAG pool [cytosol] Closed in the default model.

2161. Diacylglycerol Transport, EC 2.7.1.107
   1,2-diacylglycerol-LD-TAG pool [extracellular] ⇌ 1,2-diacylglycerol-LD-TAG pool [cytosol]

2162. MAR00791
   D-galactosyl-N-acylsphingosine [cytosol] ⇌ D-galactosyl-N-acylsphingosine [lysosome]

2163. MAR00796
   SM pool [cytosol] ⇌ SM pool [lysosome]

2164. MAR05249
   SM pool [lysosome] → SM pool [endoplasmic reticulum] Closed in the default model.

2165. MAR00798
   sphingosine [cytosol] ⇌ sphingosine [lysosome]

2166. MAR00802
   globotriaosylceramide [cytosol] ⇌ globotriaosylceramide [lysosome]

2167. MAR00831
   GM1 [cytosol] → GM1 [lysosome] Closed in the default model.

2168. MAR00913
   psychosine [cytosol] → psychosine [lysosome] Closed in the default model.

2169. MAR00929
   PAPS [cytosol] → PAPS [lysosome] Closed in the default model.

2170. MAR02087
   4-hydroxy-17beta-estradiol [cytosol] ⇌ 4-hydroxy-17beta-estradiol [lysosome]

2171. MAR02090
   17beta-estradiol-3,4-semiquinone [cytosol] ⇌ 17beta-estradiol-3,4-semiquinone [lysosome]

2172. MAR02101
   17beta-estradiol-2,3-semiquinone [cytosol] ⇌ 17beta-estradiol-2,3-semiquinone [lysosome]

2173. MAR03987
   chitobiose [extracellular] → chitobiose [lysosome]
   Evidence: PMID 17267599

2174. MAR04887
   H2O [cytosol] → H2O [lysosome]
   Evidence: PMID 3888072, 4684694

2175. MAR04907
   ADP [lysosome] + ATP [cytosol] → ADP [cytosol] + ATP [lysosome]
   Genes: NME1-NME2 or NME3 or NME4 or NME5 or NME7 or AK9 or NME6 or NME1 or NME2
   Evidence: PMID 1459, 18406340, 8132483, 14598172

2176. MAR04962
   N-acetylglucosamine [lysosome] → N-acetylglucosamine [cytosol]
   Evidence: PMID 3988731, 6706970, 7050120

2177. MAR04960
   N-acetylglucosamine [cytosol] → N-acetylglucosamine [endoplasmic reticulum]
   Evidence: PMID 3988731, 6706970, 7050120 Closed in the default model.

2178. MAR05047
   Pi [lysosome] → Pi [cytosol]
   Genes: SLC25A19
   Evidence: PMID 8691743

2179. MAR05048
   arginine [lysosome] → arginine [cytosol]
   Genes: SLC36A1
   Evidence: PMID 17466261, 7718542, 10049700, 10072483, 10391915, 10574970, 11004451, 11311135, 11389679, 11557028, 11564694, 11742812, 11827462, 12117417, 12824232, 14574404, 14770310, 7690540, 9751058, 9759917, 12883891, 16288981, 1904693, 4424190, 6432599, 9868191, 15465786, 16082501

2180. MAR05049
   asparagine [lysosome] → asparagine [cytosol]
   Genes: SLC36A1
   Evidence: PMID 11452978

2181. MAR05050
   aspartate [lysosome] → aspartate [cytosol]
   Genes: SLC36A1

2182. MAR05051
   cysteine [lysosome] → cysteine [cytosol]
   Genes: SLC36A1
   Evidence: PMID 911815

2183. MAR05052
   glutamine [lysosome] → glutamine [cytosol]
   Genes: SLC36A1
   Evidence: PMID 11311135, 11742806, 15280038, 16785209, 9829974

2184. MAR05053
   glycine [lysosome] → glycine [cytosol]
   Genes: SLC36A1
   Evidence: PMID 16171773, 911815

2185. MAR05054
   histidine [lysosome] → histidine [cytosol]
   Genes: SLC36A1
   Evidence: PMID 14770310, 11004451, 15465786, 16082501, 17466261, 7718542, 10049700, 10072483, 10391915, 10574970, 11311135, 11389679, 11557028, 11564694, 11742812, 11827462, 12117417, 12824232, 14574404, 7690540, 9751058, 9759917, 12883891, 16288981, 1904693, 4424190, 6432599, 9868191

2186. MAR05055
   leucine [lysosome] → leucine [cytosol]
   Genes: SLC36A1
   Evidence: PMID 911815, 12930836, 16288981

2187. MAR05056
   lysine [lysosome] → lysine [cytosol]
   Genes: SLC36A1
   Evidence: PMID 17466261, 7718542, 10049700, 10072483, 10391915, 10574970, 11004451, 11311135, 11389679, 11557028, 11564694, 11742812, 11827462, 12117417, 12824232, 14574404, 14770310, 7690540, 9751058, 9759917, 12883891, 16288981, 1904693, 4424190, 6432599, 9868191, 15465786, 16082501

2188. MAR05057
   methionine [lysosome] → methionine [cytosol]
   Genes: SLC36A1
   Evidence: PMID 12930836, 16288981, 911815, 10049700, 10574970, 11389679, 11557028, 11564694, 12824232, 14574404

2189. MAR05058
   phenylalanine [lysosome] → phenylalanine [cytosol]
   Genes: SLC36A1
   Evidence: PMID 10049700, 10574970, 11389679, 11557028, 11564694, 12824232, 14574404

2190. MAR05059
   proline [lysosome] → proline [cytosol]
   Genes: SLC36A1
   Evidence: PMID 11004451, 911815

2191. MAR05060
   serine [lysosome] → serine [cytosol]
   Genes: SLC36A1
   Evidence: PMID 11004451, 911815

2192. MAR05061
   tryptophan [lysosome] → tryptophan [cytosol]
   Genes: SLC36A1

2193. MAR05062
   tyrosine [lysosome] → tyrosine [cytosol]
   Genes: OCA2 or SLC36A1
   Evidence: PMID 12930836, 16288981, 911815, 10049700, 10574970, 11389679, 11557028, 11564694, 12824232, 14574404

2194. MAR05063
   valine [lysosome] → valine [cytosol]
   Genes: SLC36A1

2195. MAR05064
   alanine [lysosome] → alanine [cytosol]
   Genes: SLC36A1
   Evidence: PMID 4684694, 911815

2196. MAR05065
   isoleucine [lysosome] → isoleucine [cytosol]
   Genes: SLC36A1
   Evidence: PMID 11004451, 11078698, 11311135, 11742806, 16785209, 911815

2197. MAR05066
   threonine [lysosome] → threonine [cytosol]
   Genes: SLC36A1
   Evidence: PMID 911815

2198. MAR05067
   glutamate [lysosome] → glutamate [cytosol]
   Genes: SLC36A1

2199. MAR05226
   GM2A [cytosol] → GM2A [lysosome] Closed in the default model.

2200. MAR05228
   apocytochrome-C [cytosol] → apocytochrome-C [lysosome] Closed in the default model.

2201. MAR05230
   LPL [cytosol] → LPL [lysosome] Closed in the default model.

2202. MAR07199
   [protein]-L-serine [cytosol] → [protein]-L-serine [lysosome] Closed in the default model.

2203. MAR07198
   [protein]-L-serine [lysosome] ⇌ [protein]-L-serine [endoplasmic reticulum]

2204. MAR07432
   [protein]-L-serine [Golgi apparatus] ⇌ [protein]-L-serine [lysosome]

2205. MAR07252
   D-xylose [lysosome] → D-xylose [cytosol]

2206. MAR08867
   D-xylose [cytosol] ⇌ D-xylose [extracellular]
   Genes: SLC2A3

2207. MAR07283
   [protein]-L-asparagine [cytosol] ⇌ [protein]-L-asparagine [lysosome]

2208. MAR07284
   [protein]-L-asparagine [lysosome] ⇌ [protein]-L-asparagine [endoplasmic reticulum]

2209. MAR07430
   mannose [lysosome] → mannose [cytosol]

2210. MAR04973
   mannose [cytosol] ⇌ mannose [extracellular]
   Genes: SLC2A3 or SLC2A1 or SLC2A2
   Evidence: PMID 12750891

2211. MAR04975
   mannose [extracellular] + Na+ [extracellular] → mannose [cytosol] + Na+ [cytosol]
   Genes: SLC5A9 Closed in the default model.

2212. MAR07470
   UDP-N-acetyl-D-galactosamine [cytosol] ⇌ UDP-N-acetyl-D-galactosamine [lysosome]

2213. MAR07711
   AMP [cytosol] ⇌ AMP [lysosome]

2214. MAR07720
   CMP [cytosol] ⇌ CMP [lysosome]

2215. MAR07724
   dTMP [cytosol] ⇌ dTMP [lysosome]

2216. MAR07730
   CoA [cytosol] → CoA [lysosome] Closed in the default model.

2217. MAR07732
   dephospho-CoA [cytosol] → dephospho-CoA [lysosome] Closed in the default model.

2218. MAR07762
   H2O2 [cytosol] → H2O2 [lysosome] Closed in the default model.

2219. MAR07799
   ATP [cytosol] + 3 H+ [cytosol] + H2O [cytosol] → ADP [cytosol] + 4 H+ [lysosome] + Pi [cytosol]
   Genes: ATP6V0A1 or ATP6V1H or ATP6AP1 or ATP6V0A4 or TCIRG1 or ATP6V0B or ATP6V0D2 or ATP6V0D1 or ATP6V0A2 or ATP6V0C Closed in the default model.

2220. MAR07907
   de-Fuc form of PA6 [extracellular] → de-Fuc form of PA6 [lysosome] Closed in the default model.

2221. MAR07927
   10-formyl-THF [cytosol] ⇌ 10-formyl-THF [lysosome]

2222. MAR08118
   pentaglutamyl-folate(DHF) [cytosol] → pentaglutamyl-folate(DHF) [lysosome] Closed in the default model.

2223. MAR08131
   dihydrofolate [cytosol] ⇌ dihydrofolate [lysosome]

2224. MAR08196
   beta-GalNAc-globoside [cytosol] ⇌ beta-GalNAc-globoside [lysosome]

2225. MAR08200
   alpha-GalNAc-globoside [cytosol] ⇌ alpha-GalNAc-globoside [lysosome]

2226. MAR08203
   globoside [cytosol] ⇌ globoside [lysosome]

2227. MAR08208
   sulfatide galactocerebroside [cytosol] ⇌ sulfatide galactocerebroside [lysosome]

2228. MAR08216
   digalactosylceramide [cytosol] ⇌ digalactosylceramide [lysosome]

2229. MAR08370
   N-acetylgalactosamine [lysosome] → N-acetylgalactosamine [cytosol]

2230. MAR08193
   N-acetylgalactosamine [cytosol] ⇌ N-acetylgalactosamine [Golgi apparatus]

2231. N-Acetylgalactosamine Export
   N-acetylgalactosamine [cytosol] → N-acetylgalactosamine [extracellular]
   Evidence: PMID 25901891

2232. MAR08588
   maltose [cytosol] → maltose [lysosome] Closed in the default model.

2233. MAR08590
   maltotriose [cytosol] → maltotriose [lysosome] Closed in the default model.

2234. MAR08753
   methanol [cytosol] → methanol [lysosome] Closed in the default model.

2235. MAR08765
   galactose [lysosome] → galactose [cytosol]

2236. MAR04858
   galactose [cytosol] → galactose [extracellular]
   Genes: SLC2A3 or SLC2A1 or SLC2A8 or SLC2A2 or SLC2A10
   Evidence: PMID 11780753, 11882499, 12750891, 16669350, 1701966, 3399500 Closed in the default model.

2237. MAR08876
   galactose [extracellular] + Na+ [extracellular] → galactose [cytosol] + Na+ [cytosol]
   Genes: SLC5A9 Closed in the default model.

2238. MAR08877
   galactose [extracellular] + 2 Na+ [extracellular] → galactose [cytosol] + 2 Na+ [cytosol]
   Genes: SLC5A1 Closed in the default model.

2239. Transport of D-Galactose from Extracellular Space to Cytosol of Mucosal Cells in Small Intestine
   ATP [cytosol] + galactose [extracellular] + H2O [cytosol] + 2 Na+ [extracellular] → ADP [cytosol] + galactose [cytosol] + H+ [cytosol] + 2 Na+ [cytosol] + Pi [cytosol]
   Genes: SLC5A1
   Evidence: PMID 20522896, 14642859 Closed in the default model.

2240. D-Galactose Transport via Proton Symport, EC 2.4.1.92
   galactose [extracellular] + 2 H+ [extracellular] → galactose [cytosol] + 2 H+ [cytosol]
   Genes: SLC5A1
   Evidence: PMID 11024018, 11034615, 12748858, 2490366, 8063771 Closed in the default model.

2241. MAR08858
   UDP [cytosol] ⇌ UDP [lysosome]

2242. MAR08875
   6-deoxy-L-galactose [lysosome] → 6-deoxy-L-galactose [cytosol]

2243. MAR08885
   glucose [lysosome] → glucose [cytosol]

2244. MAR05029
   glucose [cytosol] → glucose [extracellular]
   Genes: SLC2A3 or SLC2A9 or SLC2A1 or SLC2A11 or SLC2A8 or SLC5A2 or SLC2A5 or SLC2A12 or SLC2A6 or SLC2A2 or SLC2A14 or SLC2A4 or SLC2A7 or SLC2A10
   Evidence: PMID 11780753, 11780754, 11882499, 16314530, 16669350, 9770484 Closed in the default model.

2245. MAR05450
   glucose [extracellular] + Na+ [extracellular] → glucose [cytosol] + Na+ [cytosol]
   Genes: SLC5A9 or SLC5A2 or SLC5A12 or SLC5A10 or SLC5A11
   Evidence: PMID 12748858 Closed in the default model.

2246. MAR07675
   glucose [cytosol] ⇌ glucose [Golgi apparatus]
   Genes: SLC2A1

2247. MAR05027
   glucose [cytosol] ⇌ glucose [endoplasmic reticulum]
   Genes: SLC2A1
   Evidence: PMID 11780753, 11780754, 11882499, 16314530, 16669350, 9770484

2248. Glucose Transport via Membrane Vesicle, EC 3.2.1.31
   glucose [endoplasmic reticulum] → glucose [extracellular]
   Evidence: PMID 11882499 Closed in the default model.

2249. MAR08884
   glucose [extracellular] + 2 Na+ [extracellular] → glucose [cytosol] + 2 Na+ [cytosol]
   Genes: SLC5A1 Closed in the default model.

2250. Transport of D-Glucose  via Proton Symport, EC 3.2.1.50
   glucose [extracellular] + 2 H+ [extracellular] → glucose [cytosol] + 2 H+ [cytosol]
   Genes: SLC5A1
   Evidence: PMID 11024018, 11034615, 12748858, 2490366, 8063771 Closed in the default model.

2251. Transport of D-Glucose from Extracellular Space to Cytosol of Mucosal Cells in Small Intestine
   ATP [cytosol] + glucose [extracellular] + H2O [cytosol] + 2 Na+ [extracellular] → ADP [cytosol] + glucose [cytosol] + H+ [cytosol] + 2 Na+ [cytosol] + Pi [cytosol]
   Genes: SLC5A1
   Evidence: PMID 20522896, 14642859 Closed in the default model.

2252. MAR08908
   H+ [cytosol] + L-iduronic acid [cytosol] ⇌ H+ [lysosome] + L-iduronic acid [lysosome]
   Genes: SLC17A5

2253. MAR09672
   fatty acid pool [lysosome] → fatty acid pool [cytosol]

2254. MAR08720
   fatty acid pool [cytosol] → fatty acid pool [extracellular] Closed in the default model.

2255. fatty acid pool transport (Cytosol to Peroxisome)
   fatty acid pool [cytosol] ⇌ fatty acid pool [peroxisome]

2256. MAR00612
   CDP-diacylglycerol-LD-PI pool [lysosome] → CDP-diacylglycerol-LD-PI pool [endoplasmic reticulum]

2257. MAR04961
   N-acetylglucosamine [lysosome] → N-acetylglucosamine [endoplasmic reticulum]
   Evidence: PMID 3988731, 6706970, 7050120 Closed in the default model.

2258. MAR05250
   PI pool [lysosome] → PI pool [endoplasmic reticulum]

2259. MAR00467
   PI pool [cytosol] ⇌ PI pool [endoplasmic reticulum]

2260. MAR05251
   PC-LD pool [lysosome] → PC-LD pool [endoplasmic reticulum]

2261. MAR00461
   PC-LD pool [cytosol] ⇌ PC-LD pool [endoplasmic reticulum]
   Genes: PCTP

2262. MAR05252
   PE-LD pool [lysosome] → PE-LD pool [endoplasmic reticulum]

2263. Transport of Lysophosphatidylethanolamine
   2 PE-LD pool [cytosol] ⇌ 2 PE-LD pool [endoplasmic reticulum]
   Genes: FABP1
   Evidence: PMID 9555061, 18511927, 9054409, 9082452, 19019918

2264. MAR05253
   PS-LD pool [lysosome] → PS-LD pool [endoplasmic reticulum]

2265. MAR00466
   PS-LD pool [cytosol] ⇌ PS-LD pool [endoplasmic reticulum]

2266. MAR05255
   2-lysolecithin pool [lysosome] → 2-lysolecithin pool [endoplasmic reticulum]

2267. MAR00462
   2-lysolecithin pool [cytosol] ⇌ 2-lysolecithin pool [endoplasmic reticulum]

2268. MAR09738
   (10Z)-heptadecenoic acid [lysosome] → (10Z)-heptadecenoic acid [cytosol]

2269. MAR09739
   (11Z,14Z)-eicosadienoic acid [lysosome] → (11Z,14Z)-eicosadienoic acid [cytosol]

2270. MAR09740
   (11Z,14Z,17Z)-eicosatrienoic acid [lysosome] → (11Z,14Z,17Z)-eicosatrienoic acid [cytosol]

2271. MAR09741
   (13Z)-eicosenoic acid [lysosome] → (13Z)-eicosenoic acid [cytosol]

2272. MAR09742
   (13Z)-octadecenoic acid [lysosome] → (13Z)-octadecenoic acid [cytosol]

2273. MAR09743
   (13Z,16Z)-docosadienoic acid [lysosome] → (13Z,16Z)-docosadienoic acid [cytosol]

2274. MAR09744
   (4Z,7Z,10Z,13Z,16Z)-DPA [lysosome] → (4Z,7Z,10Z,13Z,16Z)-DPA [cytosol]

2275. MAR09745
   (6Z,9Z)-octadecadienoic acid [lysosome] → (6Z,9Z)-octadecadienoic acid [cytosol]

2276. MAR09746
   (6Z,9Z,12Z,15Z,18Z)-TPA [lysosome] → (6Z,9Z,12Z,15Z,18Z)-TPA [cytosol]

2277. MAR09747
   (6Z,9Z,12Z,15Z,18Z,21Z)-THA [lysosome] → (6Z,9Z,12Z,15Z,18Z,21Z)-THA [cytosol]

2278. MAR09748
   (7Z)-octadecenoic acid [lysosome] → (7Z)-octadecenoic acid [cytosol]

2279. MAR09749
   (7Z)-tetradecenoic acid [lysosome] → (7Z)-tetradecenoic acid [cytosol]

2280. MAR09750
   (9E)-tetradecenoic acid [lysosome] → (9E)-tetradecenoic acid [cytosol]

2281. MAR09751
   (9Z,12Z,15Z,18Z)-TTA [lysosome] → (9Z,12Z,15Z,18Z)-TTA [cytosol]

2282. MAR09752
   (9Z,12Z,15Z,18Z,21Z)-TPA [lysosome] → (9Z,12Z,15Z,18Z,21Z)-TPA [cytosol]

2283. MAR09753
   10,13,16,19-docosatetraenoic acid [lysosome] → 10,13,16,19-docosatetraenoic acid [cytosol]

2284. MAR09754
   10,13,16-docosatriynoic acid [lysosome] → 10,13,16-docosatriynoic acid [cytosol]

2285. MAR09755
   12,15,18,21-tetracosatetraenoic acid [lysosome] → 12,15,18,21-tetracosatetraenoic acid [cytosol]

2286. MAR09756
   13,16,19-docosatrienoic acid [lysosome] → 13,16,19-docosatrienoic acid [cytosol]

2287. MAR09757
   7-palmitoleic acid [lysosome] → 7-palmitoleic acid [cytosol]

2288. MAR09758
   8,11-eicosadienoic acid [lysosome] → 8,11-eicosadienoic acid [cytosol]

2289. MAR09759
   9-eicosenoic acid [lysosome] → 9-eicosenoic acid [cytosol]

2290. MAR09760
   9-heptadecylenic acid [lysosome] → 9-heptadecylenic acid [cytosol]

2291. MAR09761
   adrenic acid [lysosome] → adrenic acid [cytosol]

2292. MAR09762
   arachidonate [lysosome] → arachidonate [cytosol] Closed in the default model.

2293. MAR09763
   behenic acid [lysosome] → behenic acid [cytosol]

2294. MAR09764
   cerotic acid [lysosome] → cerotic acid [cytosol]

2295. MAR09765
   cis-cetoleic acid [lysosome] → cis-cetoleic acid [cytosol]

2296. MAR09766
   cis-erucic acid [lysosome] → cis-erucic acid [cytosol]

2297. MAR09767
   cis-gondoic acid [lysosome] → cis-gondoic acid [cytosol]

2298. MAR09768
   cis-vaccenic acid [lysosome] → cis-vaccenic acid [cytosol]

2299. MAR09769
   DHA [lysosome] → DHA [cytosol]

2300. MAR09770
   dihomo-gamma-linolenate [lysosome] → dihomo-gamma-linolenate [cytosol]

2301. MAR09771
   DPA [lysosome] → DPA [cytosol]

2302. MAR09772
   eicosanoate [lysosome] → eicosanoate [cytosol]

2303. MAR09773
   elaidate [lysosome] → elaidate [cytosol]

2304. MAR09774
   EPA [lysosome] → EPA [cytosol]

2305. MAR09775
   gamma-linolenate [lysosome] → gamma-linolenate [cytosol]

2306. MAR09776
   henicosanoic acid [lysosome] → henicosanoic acid [cytosol]

2307. MAR09777
   lauric acid [lysosome] → lauric acid [cytosol]

2308. MAR09778
   lignocerate [lysosome] → lignocerate [cytosol]

2309. MAR09779
   linoleate [lysosome] → linoleate [cytosol]

2310. MAR09780
   linolenate [lysosome] → linolenate [cytosol] Closed in the default model.

2311. MAR09781
   margaric acid [lysosome] → margaric acid [cytosol]

2312. MAR09782
   mead acid [lysosome] → mead acid [cytosol]

2313. MAR09783
   myristic acid [lysosome] → myristic acid [cytosol]

2314. MAR09784
   nervonic acid [lysosome] → nervonic acid [cytosol]

2315. MAR00339
   ATP [cytosol] + H2O [cytosol] + nervonic acid [cytosol] → ADP [cytosol] + H+ [cytosol] + nervonic acid [extracellular] + Pi [cytosol]
   Genes: ABCA1 Closed in the default model.

2316. MAR00336
   nervonic acid [extracellular] → nervonic acid [cytosol]
   Genes: SLC27A6 or FABP3 or SLC27A1 or CD36 or SLC27A3 or FABP2 or FABP1 or FABP7 or FABP5 or SLC27A4 or FABP6 or FABP4 or FABP12 or FABP9

2317. MAR08947, EC 6.2.1.-
   Na+ [extracellular] + nervonic acid [extracellular] → Na+ [cytosol] + nervonic acid [cytosol]
   Genes: SLC27A6 or SLC27A1 or SLC27A3 or SLC27A4 Closed in the default model.

2318. Transport of 15-Tetracosenoate, Diffusion
   ATP [cytosol] + H2O [cytosol] + nervonic acid [extracellular] → ADP [cytosol] + H+ [cytosol] + nervonic acid [cytosol] + Pi [cytosol]
   Genes: SLC27A5 or SLC27A6 or SLC27A1 or SLC27A2 or SLC27A3 or SLC27A4
   Evidence: PMID 16868315, 17901542, 16357361, 17495600 Closed in the default model.

2319. MAR09785
   nonadecylic acid [lysosome] → nonadecylic acid [cytosol]

2320. MAR00281
   ATP [cytosol] + H2O [cytosol] + nonadecylic acid [cytosol] → ADP [cytosol] + H+ [cytosol] + nonadecylic acid [extracellular] + Pi [cytosol]
   Genes: ABCA1 Closed in the default model.

2321. MAR00278
   nonadecylic acid [extracellular] → nonadecylic acid [cytosol]
   Genes: SLC27A6 or FABP3 or SLC27A1 or CD36 or SLC27A3 or FABP2 or FABP1 or FABP7 or FABP5 or SLC27A4 or FABP6 or FABP4 or FABP12 or FABP9

2322. MAR09786
   oleate [lysosome] → oleate [cytosol]

2323. MAR00265
   ATP [cytosol] + H2O [cytosol] + oleate [cytosol] → ADP [cytosol] + H+ [cytosol] + oleate [extracellular] + Pi [cytosol]
   Genes: ABCA1
   Evidence: PMID 16858612 Closed in the default model.

2324. MAR00262
   oleate [extracellular] → oleate [cytosol]
   Genes: SLC27A6 or FABP3 or SLC27A1 or CD36 or SLC27A3 or FABP2 or FABP1 or FABP7 or FABP5 or SLC27A4 or FABP6 or FABP4 or FABP12 or FABP9
   Evidence: PMID 12883891, 12856180, 11023036, 1554704, 18021224, 4553030, 793184, 8725559, 8781017, 12739169 Closed in the default model.

2325. MAR08940, EC 6.2.1.-
   Na+ [extracellular] + oleate [extracellular] → Na+ [cytosol] + oleate [cytosol]
   Genes: SLC27A6 or SLC27A1 or SLC27A3 or SLC27A4 Closed in the default model.

2326. Uptake of Octadecenoate
   ATP [cytosol] + CoA [cytosol] + oleate [extracellular] → AMP [cytosol] + oleoyl-CoA [cytosol] + PPi [cytosol]
   Genes: SLC27A4
   Evidence: PMID 10518211, 20086080, 12856180, 26635907

2327. Fatty Acid Intracellular Transport
   oleoyl-CoA [cytosol] ⇌ oleoyl-CoA [peroxisome]

2328. Postulated Transport Reaction, EC 2.3.1.86
   oleoyl-CoA [cytosol] → oleoyl-CoA [mitochondria] Closed in the default model.

2329. MAR09787
   omega-3-arachidonic acid [lysosome] → omega-3-arachidonic acid [cytosol]

2330. MAR00359
   ATP [cytosol] + H2O [cytosol] + omega-3-arachidonic acid [cytosol] → ADP [cytosol] + H+ [cytosol] + omega-3-arachidonic acid [extracellular] + Pi [cytosol]
   Genes: ABCA1 Closed in the default model.

2331. MAR00356
   omega-3-arachidonic acid [extracellular] → omega-3-arachidonic acid [cytosol]
   Genes: SLC27A6 or FABP3 or SLC27A1 or CD36 or SLC27A3 or FABP2 or FABP1 or FABP7 or FABP5 or SLC27A4 or FABP6 or FABP4 or FABP12 or FABP9

2332. MAR09788
   palmitate [lysosome] → palmitate [cytosol]

2333. MAR09789
   palmitolate [lysosome] → palmitolate [cytosol] Closed in the default model.

2334. MAR09790
   pentadecylic acid [lysosome] → pentadecylic acid [cytosol]

2335. MAR00215
   ATP [cytosol] + H2O [cytosol] + pentadecylic acid [cytosol] → ADP [cytosol] + H+ [cytosol] + pentadecylic acid [extracellular] + Pi [cytosol]
   Genes: ABCA1 Closed in the default model.

2336. MAR00212
   pentadecylic acid [extracellular] → pentadecylic acid [cytosol]
   Genes: SLC27A6 or FABP3 or SLC27A1 or CD36 or SLC27A3 or FABP2 or FABP1 or FABP7 or FABP5 or SLC27A4 or FABP6 or FABP4 or FABP12 or FABP9

2337. MAR09791
   physeteric acid [lysosome] → physeteric acid [cytosol]

2338. MAR00211
   ATP [cytosol] + H2O [cytosol] + physeteric acid [cytosol] → ADP [cytosol] + H+ [cytosol] + physeteric acid [extracellular] + Pi [cytosol]
   Genes: ABCA1

2339. MAR00208
   physeteric acid [extracellular] → physeteric acid [cytosol]
   Genes: SLC27A6 or FABP3 or SLC27A1 or CD36 or SLC27A3 or FABP2 or FABP1 or FABP7 or FABP5 or SLC27A4 or FABP6 or FABP4 or FABP12 or FABP9 Closed in the default model.

2340. MAR09792
   stearate [lysosome] → stearate [cytosol]

2341. MAR00253
   ATP [cytosol] + H2O [cytosol] + stearate [cytosol] → ADP [cytosol] + H+ [cytosol] + Pi [cytosol] + stearate [extracellular]
   Genes: ABCA1
   Evidence: PMID 16858612

2342. MAR00248
   stearate [extracellular] → stearate [cytosol]
   Genes: SLC27A6 or FABP3 or SLC27A1 or CD36 or SLC27A3 or FABP2 or FABP1 or FABP7 or FABP5 or SLC27A4 or FABP6 or FABP4 or FABP12 or FABP9
   Evidence: PMID 12883891, 12856180, 11023036, 1554704, 18021224, 4553030, 793184, 8725559, 8781017, 12739169 Closed in the default model.

2343. MAR08941, EC 6.2.1.-
   Na+ [extracellular] + stearate [extracellular] → Na+ [cytosol] + stearate [cytosol]
   Genes: SLC27A6 or SLC27A1 or SLC27A3 or SLC27A4 Closed in the default model.

2344. Uptake of Octadecanoate (N-C18:0)
   ATP [cytosol] + CoA [cytosol] + stearate [extracellular] → AMP [cytosol] + PPi [cytosol] + stearoyl-CoA [cytosol]
   Evidence: PMID 10518211, 20086080, 12856180, 26635907 Closed in the default model.

2345. Fatty Acid Intracellular Transport, EC 2.4.99.7
   stearoyl-CoA [cytosol] ⇌ stearoyl-CoA [peroxisome]

Subsystem: Transport reactions